One subsystem of AGORA 1.03 Lactobacillus plantarum WCFS1, a genome-scale metabolic model of Lactobacillus plantarum WCFS1: 9 reactions and 5 genes.

1. Beta-2-1 fructan degradation, extracellular
   2 Water + Kestose (2 fru, 1 glc inulin-type fructo-oligosaccharide) => 2 D-Fructose + D-glucose  (extracellular space)

2. Beta-2-1 fructan degradation, extracellular
   4 Water + Kestopentaose (4 fru, 1 glc inulin-type fructo-oligosaccharide) => 4 D-Fructose + D-glucose  (extracellular space)

3. Beta-2-1 fructan degradation, extracellular
   3 Water + Kestotetraose (3 fru, 1 glc inulin-type fructo-oligosaccharide) => 3 D-Fructose + D-glucose  (extracellular space)

4. Alpha-galactosidase (EC 3.2.1.22)
   Water + mannotriose (beta-1,4) <=> D-Galactose + Melibiose  (cytosol)
   Genes: 220668.9.peg.2901

5. a-galactosidase (stachyose)
   Water + Stachyose <=> D-Galactose + Raffinose  (cytosol)
   Genes: 220668.9.peg.2901

6. Raffinose galactohydrolase, EC 3.2.1, 3.2.1.22
   Water + Raffinose => D-Galactose + Sucrose  (cytosol)
   Genes: 220668.9.peg.2901

7. sucrose hydrolyzing enzyme, EC 2.4.1.10, 2.4.1.4, 2.4.1.9
   Water + Sucrose => D-Fructose + D-glucose  (cytosol)
   Genes: 220668.9.peg.142 or 220668.9.peg.156 or 220668.9.peg.3028

8. raffinose hydrolyzing enzyme, EC 3.2.1.26
   Water + Raffinose => D-Fructose + Melibiose  (cytosol)
   Genes: 220668.9.peg.154

9. a-galactosidase (melibiose), EC 3.2.1.22
   Water + Melibiose => D-Galactose + D-glucose  (cytosol)
   Genes: 220668.9.peg.2901

Subsystem: Plant polysaccharide degradation